One subsystem of Empty model structure (qLSLab/integrate), a genome-scale metabolic model of an organism or community that the file does not name: 3 reactions and 3 genes.
The model file names no subsystems; reactions are grouped by the subsystem or pathway that their identifiers have in BiGG, VMH, KEGG or MetaCyc, so a group may be only a fragment of its pathway.

- glutamatem + 2 Hm + NADHm <=> Lglu5semialdehydem + H2Om + NADm in the mitochondrium. ALDH18A1 (EC 1.2.1.88, 1.5.1.12), encoded by G_ENSG00000159423 [HGNC:406].
- ATPc + creatinec => ADPc + Hc + creatinePc in the cytosol. CK (EC 2.7.3.2), encoded by G_ENSG00000104879 [HGNC:1994] or G_ENSG00000166165 [HGNC:1991].
- creatinePc => creatininec + Pic in the cytosol. CRTNsynthase, no gene assigned.

Subsystem: UREA CYCLE